AGORA2 Bacillus cereus VD184: Benzoate degradation
Organism: Bacillus cereus VD184
3 reactions and 5 genes.

1. 4-oxalocrotonate tautomerase, EC 5.3.2.6
   2-Hydroxymuconate ⇌ 4-Oxalocrotonate  (cytosol)
   Genes: IKC_RS17690 or WP_006924195.1 or IKC_RS29950
   MetaNetX MNXR59574

2. 1,2-dihydrodihydroxybenzoate dehydrogenase, EC 1.3.1.25
   cis-1,2-dihydroxycyclohexa-3,5-diene-1-carboxylate + NAD+ → Catechol + CO2 + H+ + NADH  (cytosol)
   Genes: WP_001048437.1
   MetaNetX MNXR989

3. 4-carboxymuconolactone decarboxylase, EC 4.1.1.44
   2-Carboxy-2,5-dihydro-5-oxofuran-2-acetate + H+ → 5-Oxo-4,5-dihydrofuran-2-acetate + CO2  (cytosol)
   Genes: WP_016122112.1
   MetaNetX MNXR228